Citric Acid Cycle in an organism or community that the file does not name
Subsystem of CP053697 (sDiegoMart/coralme), a genome-scale metabolic model of an organism or community that the file does not name. It holds 7 reactions and 8 genes.
The model file names no subsystems; reactions are grouped by the subsystem or pathway that their identifiers have in BiGG, VMH, KEGG or MetaCyc, so a group may be only a fragment of its pathway.

reaction | equation | compartment | EC | gene rule | PMID
Fumarase | H2O + Fumarate <-> L-Malate | cytosol | 4.2.1.2 | G_PA14_53220 [HNE05_04595] or G_PA14_56300 [HNE05_03485] | -
Malate dehydrogenase (ubiquinone 8 as acceptor) | L-Malate + Ubiquinone-8 -> Oxaloacetate + Ubiquinol-8 | cytosol | 1.1.5.4 | G_PA14_61400 [HNE05_12985] | -
Citrate synthase | H2O + Acetyl-CoA + Oxaloacetate -> H+ + CoA + Citrate | cytosol | 2.3.3.1, 2.3.3.16, 2.3.3.3 | G_PA14_44070 [HNE05_07230] | -
Aconitase (half-reaction A, Citrate hydro-lyase) | Citrate <-> H2O + Cis-Aconitate | cytosol | 4.2.1.3, 4.2.1.99 | G_PA14_41470 [HNE05_05745] or G_PA14_44290 [HNE05_07135] | -
Aconitase (half-reaction B, Isocitrate hydro-lyase) | H2O + Cis-Aconitate <-> Isocitrate | cytosol | 4.2.1.3, 4.2.1.99 | G_PA14_41470 [HNE05_05745] or G_PA14_44290 [HNE05_07135] | -
Isocitrate dehydrogenase (NADP) | NADP+ + Isocitrate <-> NADPH + 2-Oxoglutarate + CO2 | cytosol | 1.1.1.42 | G_PA14_30190 [HNE05_08800] | -
Oxoglutarate dehydrogenase (dihydrolipoamide S-succinyltransferase) | CoA + S Succinyldihydrolipoamide -> Succinyl-CoA + Dihydrolipoamide | cytosol | 2.3.1.61 | G_PA14_44000 [HNE05_07260] | -